Bile acid metabolism in Clostridium symbiosum WAL-14673
Subsystem of AGORA 1.03 Clostridium symbiosum WAL-14673, a genome-scale metabolic model of Clostridium symbiosum WAL-14673. It holds 5 reactions and 2 genes.

1. 7-alpha-hydroxysteroid dehydrogenase (7AHSDH)
   Cholate + NAD+ ⇌ 3alpha,12alpha-Dihydroxy-7-oxo-5beta-cholanate + H+ + NADH  (cytosol)
   Genes: 742741.3.peg.1871

2. 7-alpha hydroxysteroid dehydrogenase, NAD+ dependent, cholate specific (7AHSDHe)
   Cholate [extracellular space] + NAD+ [cytosol] ⇌ 3alpha,12alpha-Dihydroxy-7-oxo-5beta-cholanate [extracellular space] + H+ [cytosol] + NADH [cytosol]
   Genes: 742741.3.peg.1871

3. 3-alpha hydroxysteroid dehydrogenase, NAD+ dependent, cholate specific (CA3aHSDHe)
   Cholate [extracellular space] + NAD+ [cytosol] ⇌ 3-Dehydrocholate [extracellular space] + H+ [cytosol] + NADH [cytosol]
   Genes: 742741.3.peg.3530

4. 3-alpha hydroxysteroid dehydrogenase, NAD+ dependent, chenodeoxycholate specific (CDCA3aHSDHe)
   chenodeoxycholate [extracellular space] + NAD+ [cytosol] ⇌ 3-Dehydrochenodeoxycholate [extracellular space] + H+ [cytosol] + NADH [cytosol]
   Genes: 742741.3.peg.3530

5. 7-alpha hydroxysteroid dehydrogenase, NAD+ dependent, chenodeoxycholate specific (CDCA7aHSDHe)
   chenodeoxycholate [extracellular space] + NAD+ [cytosol] ⇌ 7-Dehydrochenodeoxycholate [extracellular space] + H+ [cytosol] + NADH [cytosol]
   Genes: 742741.3.peg.1871

Genes: 742741.3.peg.1871, 742741.3.peg.3530